UTP and CTP dephosphorylation II in an organism or community that the file does not name
Subsystem of GCF_000203855.3_ASM20385v3_genomic (zimmmermann-kogadeeva-group/GEMsembler), a genome-scale metabolic model of an organism or community that the file does not name. It holds 3 reactions and 43 genes.

reaction | equation | compartment | EC | gene rule | PMID
rxn00062_c0: ATP phosphohydrolase (protein-secreting) | H2O + ATP → Phosphate + H+ + ADP | cytosol | 7.6.2.2, 3.6.3.44 | (NC_004567.2_2138630_2137137 or NC_004567.2_1967600_1966341) and NC_004567.2_2136117_2134726 and NC_004567.2_2137077_2136145 and NC_004567.2_707220_710027 and (NC_004567.2_3253970_3252870 or NC_004567.2_157079_158173 or NC_004567.2_686502_687260 or NC_004567.2_1218930_1219829 or NC_004567.2_685756_686493) and (NC_004567.2_1026509_1028152 or NC_004567.2_3269351_3271048 or NC_004567.2_3267799_3269331 or NC_004567.2_2159076_2157292 or NC_004567.2_2702723_2700963) and NC_004567.2_314290_315066 and (NC_004567.2_376442_378445 or NC_004567.2_1150248_1152122 or NC_004567.2_415370_416065 or NC_004567.2_2160887_2159166 or NC_004567.2_2540622_2541503 or NC_004567.2_1461425_1462546 or NC_004567.2_2704446_2702731 or NC_004567.2_663149_661638 or NC_004567.2_2573051_2571327 or NC_004567.2_2640946_2639405 or NC_004567.2_2228905_2227253 or NC_004567.2_152585_153862 or NC_004567.2_1692213_1690738 or NC_004567.2_656115_655372 or NC_004567.2_744895_745617 or NC_004567.2_811866_812600 or NC_004567.2_1345131_1345865 or NC_004567.2_684788_685657 or NC_004567.2_2254209_2252677 or NC_004567.2_2861735_2862466 or NC_004567.2_1589215_1588265 or NC_004567.2_2090003_2089380 or NC_004567.2_130876_129323 or NC_004567.2_336051_336761 or NC_004567.2_2574859_2573081 or NC_004567.2_2588419_2586842) | -
rxn00410_c0: UTP:ammonia ligase(ADP-forming) | ATP + NH3 + UTP → Phosphate + 2 H+ + ADP + CTP | cytosol | 6.3.4.2 | NC_004567.2_429204_430790 | -
rxn00412_c0: UTP:L-glutamine amido-ligase (ADP-forming) | H2O + ATP + UTP + L-Glutamine → Phosphate + 2 H+ + ADP + L-Glutamate + CTP | cytosol | 6.3.4.2 | NC_004567.2_429204_430790 | -

Genes: NC_004567.2_2138630_2137137, NC_004567.2_1967600_1966341, NC_004567.2_2136117_2134726, NC_004567.2_2137077_2136145, NC_004567.2_707220_710027, NC_004567.2_3253970_3252870, NC_004567.2_157079_158173, NC_004567.2_686502_687260, NC_004567.2_1218930_1219829, NC_004567.2_685756_686493, NC_004567.2_1026509_1028152, NC_004567.2_3269351_3271048, NC_004567.2_3267799_3269331, NC_004567.2_2159076_2157292, NC_004567.2_2702723_2700963, NC_004567.2_314290_315066, NC_004567.2_376442_378445, NC_004567.2_1150248_1152122, NC_004567.2_415370_416065, NC_004567.2_2160887_2159166, NC_004567.2_2540622_2541503, NC_004567.2_1461425_1462546, NC_004567.2_2704446_2702731, NC_004567.2_663149_661638, NC_004567.2_2573051_2571327, NC_004567.2_2640946_2639405, NC_004567.2_2228905_2227253, NC_004567.2_152585_153862, NC_004567.2_1692213_1690738, NC_004567.2_656115_655372, NC_004567.2_744895_745617, NC_004567.2_811866_812600, NC_004567.2_1345131_1345865, NC_004567.2_684788_685657, NC_004567.2_2254209_2252677, NC_004567.2_2861735_2862466, NC_004567.2_1589215_1588265, NC_004567.2_2090003_2089380, NC_004567.2_130876_129323, NC_004567.2_336051_336761, NC_004567.2_2574859_2573081, NC_004567.2_2588419_2586842, NC_004567.2_429204_430790